blankName (QuantitativeBiology/ai-hackathon-humangem): Biotin metabolism
Organism: Homo sapiens
12 reactions and 2 genes.

reaction | equation | compartment | EC | gene rule | PMID
N6-D-Biotinyl-L-lysine amidohydrolase | biocytin + H2O → biotin + lysine | nucleus | 3.5.1.12 | BTD | -
N6-D-Biotinyl-L-lysine amidohydrolase | biocytin + H2O → biotin + lysine | extracellular | 3.5.1.12 | BTD | -
N6-D-Biotinyl-L-lysine amidohydrolase | biocytin + H2O → biotin + lysine | cytosol | 3.5.1.12 | BTD | -
biotin:CoA ligase (AMP-forming) | ATP + biotin + H+ → biotinyl-5-AMP + PPi | cytosol | 6.3.4.9, 6.3.4.10, 6.3.4.11, 6.3.4.15 | HLCS | -
Biotinyl-5'-AMP:apo-[carboxylase] ligase (AMP-forming) | apoC-lys + biotinyl-5-AMP → AMP + apoC-lys_btn + H+ | cytosol | 6.3.4.9, 6.3.4.10, 6.3.4.11, 6.3.4.15 | HLCS | -
MAR07671 | apoC-lys_btn + H2O → MAM00185c + biocytin | cytosol | 3.4.-.- | - | -
MAR07669 | MAM00185c + lysine → apoC-lys + H+ + H2O | cytosol | - | - | -
Apocarboxylase Formation, Mitochondrial | lysine + MAM00185m → H+ + H2O + apoC-lys | mitochondria | - | - | -
Holocarboxylase Synthestase (Biotin Protein Ligase), Mitochondrial | apoC-lys + biotinyl-5-AMP → AMP + H+ + apoC-lys_btn | mitochondria | 3.5.1.12 | HLCS | -
Proteolysis of ApoC-Lys-Biotin, Mitochondrial | H2O + apoC-lys_btn → MAM00185m + biocytin | mitochondria | - | - | -
Biotinidase (Biotin), Mitochondrial | H2O + biocytin → lysine + biotin | mitochondria | 3.5.1.12 | BTD | 12459313, 15059618
Biotin-[Acetyl Coenzyme A-Carboxylase] Ligase, Mitochondrial | ATP + H+ + biotin → PPi + biotinyl-5-AMP | mitochondria | 6.3.4.15 | HLCS | 12459313, 7842009